Cationic antimicrobial peptide (CAMP) resistance - Rhodococcus sp. D-6
KEGG pathway rhox01503
Organism: Rhodococcus sp. D-6 (Prokaryotes > Bacteria > Actinomycetota > Rhodococcus)
The steps and any description are KEGG's general ones. This genome's genes are matched to them by orthology.
Class: Human Diseases > Drug resistance: antimicrobial

Genes
* RBB84_21045: N-acetylmuramoyl-L-alanine amidase [K01448; EC 3.5.1.28]
* RBB84_02785: trypsin-like peptidase domain-containing protein [K04771; EC 3.4.21.107]
* RBB84_21235: peptidylprolyl isomerase [K03767; EC 5.2.1.8]
